One subsystem of 2015_06_04_meoh_model (marichards/methanococcus), a genome-scale metabolic model of an organism or community that the file does not name: 7 reactions and 5 genes.
The model file names no subsystems; reactions are grouped by the subsystem or pathway that their identifiers have in BiGG, VMH, KEGG or MetaCyc, so a group may be only a fragment of its pathway.

1. quinolinate synthase, EC 2.5.1.72
   Iminoaspartate + Glycerone-phosphate => H + 2 H2O + Phosphate + Quinolinate  (cytosol)
   Genes: mmp1242

2. Nicotinate-nucleotide:pyrophosphate phosphoribosyltransferase, EC 2.4.2.19
   2 H + Quinolinate + PRPP => CO2 + PPi + Nicotinate_ribonucleotide  (cytosol)
   Genes: mmp0877

3. ATP:nicotinamide-nucleotide adenylyltransferase, EC 2.7.7.1, 2.7.7.18
   ATP + Nicotinate_ribonucleotide => PPi + Deamido-NAD  (cytosol)

4. Deamino-NAD+:ammonia ligase (AMP-forming), EC 6.3.1.5
   ATP + NH3 + Deamido-NAD => NAD + PPi + AMP  (cytosol)
   Genes: mmp1349

5. ATP:nicotinamide-nucleotide adenylyltransferase, EC 2.7.7.1, 2.7.7.18
   ATP + Nicotinamide_ribonucleotide <=> NAD + PPi  (cytosol)
   Genes: mmp1578

6. ATP:NAD+ 2'-phosphotransferase, EC 2.7.1.23
   NAD + ATP <=> NADP + ADP  (cytosol)
   Genes: mmp1489

7. Nicotinate D-ribonucleotide:pyrophosphate phosphoribosyltransferase, EC 2.4.2.11
   H + Niacin + PRPP => PPi + Nicotinate_ribonucleotide  (cytosol)

Genes: mmp1242, mmp1349, mmp1578, mmp0877, mmp1489

Subsystem: Nicotinate and nicotinamide metabolism